# Polyketide sugar unit biosynthesis - Synechococcus sp. CC9605
KEGG pathway syd00523
Organism: Synechococcus sp. CC9605 (Prokaryotes > Bacteria > Cyanobacteriota > Synechococcus)
Derived from the reference map by orthology, which does not show that the pathway is active here.
Class: Metabolism > Metabolism of terpenoids and polyketides

dTDP-L-Rha biosynthesis, Glc-1P => dTDP-L-Rha (module M00793, complete in this genome):
1. D-Glucose 1-phosphate => dTDP-glucose. dTTP + D-Glucose 1-phosphate <=> Diphosphate + dTDP-glucose (R02328, EC 2.7.7.24). Catalysed by glucose-1-phosphate thymidylyltransferase: Syncc9605_2032.
2. dTDP-glucose => dTDP-4-oxo-6-deoxy-D-glucose. dTDP-glucose <=> dTDP-4-oxo-6-deoxy-D-glucose + H2O (R06513, EC 4.2.1.46). Catalysed by dTDP-glucose 4,6-dehydratase: Syncc9605_2035.
3. dTDP-4-oxo-6-deoxy-D-glucose <=> dTDP-4-dehydro-beta-L-rhamnose (R06514, EC 5.1.3.13). Catalysed by dTDP-4-dehydrorhamnose 3,5-epimerase: Syncc9605_2033.
4. dTDP-4-dehydro-beta-L-rhamnose => dTDP-L-rhamnose. dTDP-L-rhamnose + NADP+ <=> dTDP-4-dehydro-beta-L-rhamnose + NADPH + H+ (R02777, EC 1.1.1.133). Catalysed by dTDP-4-dehydrorhamnose reductase: Syncc9605_2034.

Further reactions:
* dTDP-6-deoxy-beta-L-talose <=> dTDP-L-rhamnose (R10279, EC 5.1.3.25). Catalysed by dTDP-L-rhamnose 4-epimerase: Syncc9605_0144.

Compounds on the reference map, across all species:
D-Glucose 1-phosphate; dTDP-4-dehydro-beta-L-rhamnose; dTDP-glucose; dTDP-6-deoxy-beta-L-talose; dTDP-L-rhamnose; dTDP-4-amino-4,6-dideoxy-D-glucose; dTDP-D-glucuronate; dTDP-3,4-dioxo-2,6-dideoxy-D-glucose; dTDP-D-fucose; dTDP-4-dimethylamino-4,6-dideoxy-5-C-methyl-D-allose; dTDP-4-oxo-5-C-methyl-L-rhamnose; dTDP-4-amino-4,6-dideoxy-5-C-methyl-D-allose; dTDP-4-oxo-6-deoxy-D-glucose; dTDP-3-oxo-6-deoxy-D-glucose; dTDP-3-oxo-4,6-dideoxy-D-glucose; dTDP-3-amino-3,4,6-trideoxy-D-glucose; dTDP-D-desosamine; dTDP-6-deoxy-D-allose; dTDP-3-methyl-4-oxo-2,6-dideoxy-L-allose; dTDP-L-mycarose; Maltol; dTDP-L-megosamine; dTDP-L-olivose; dTDP-L-oleandrose; dTDP-4-oxo-2,6-dideoxy-D-glucose; dTDP-3-amino-3,6-dideoxy-D-glucose; dTDP-4-oxo-6-deoxy-D-allose; dTDP-4-oxo-2,6-dideoxy-L-mannose; dTDP-4-oxo-2,6-dideoxy-D-allose; dTDP-D-mycaminose; dTDP-3-amino-2,3,6-trideoxy-4-keto-D-glucose; dTDP-5-dimethyl-L-lyxose; dTDP-3-oxo-2,6-dideoxy-D-glucose; dTDP-2,6-dideoxy-D-kanosamine; dTDP-D-angolosamine; dTDP-4-oxo-2,3,6-trideoxy-D-glucose; dTDP-4-amino-2,3,4,6-tetradeoxy-D-glucose; dTDP-D-forosamine; dTDP-3-methyl-4-oxo-2,6-dideoxy-D-glucose; dTDP-3-amino-3,6-dideoxy-alpha-D-galactopyranose; dTDP-3-dimethylamino-3,6-dideoxy-alpha-D-galactopyranose; dTDP-3-dehydro-6-deoxy-alpha-D-galactopyranose; dTDP-3-acetamido-3,6-dideoxy-alpha-D-galactopyranose; dTDP-alpha-D-fucofuranose; dTDP-3-O-methyl-4-oxo-2,6-dideoxy-L-mannose; dTDP-3-N,N-dimethylamino-2,3,6-trideoxy-4-keto-D-glucose; dTDP-3-N,N-dimethylamino-4-oxo-2,3,6-trideoxy-L-allose; dTDP-4-hydroxyamino-4,6-dideoxy-alpha-D-glucose; dTDP-4-deoxy-4-thio-alpha-D-digitoxose; dTDP-3-O-methyl-beta-L-rhamnose; dTDP-4-oxo-alpha-D-xylose; dTDP-4-oxo-2-deoxy-alpha-D-pentos-2-ene; dTDP-4-oxo-2-deoxy-beta-L-xylose; dTDP-4-amino-2,4-dideoxy-beta-L-xylose; dTDP-4-methylamino-2,4-dideoxy-beta-L-xylose; dTDP-4-ethylamino-3-O-methyl-2,4-dideoxy-L-threo-pentopyranose; dTDP-3-methyl-4-oxo-alpha-D-ribopyranose; dTDP-madurosamine

Modules complete in this genome:
* dTDP-L-Rha biosynthesis, Glc-1P => dTDP-L-Rha (M00793)

Related pathways:
* Novobiocin biosynthesis; Amino sugar and nucleotide sugar metabolism; Streptomycin biosynthesis
